Cardiolipin Biosynthesis CL(13:0/18:0/i-19:0/25:0) (SMP0195559)

Organism: Homo sapiens
Category: Metabolite Pathway / Metabolic

Summary
Cardiolipin (CL) is an important component of the inner mitochondrial membrane where it constitutes about 20% of the total lipid composition. It is essential for the optimal function of numerous enzymes that are involved in mitochondrial energy metabolism (Wikipedia). Cardiolipin biosynthesis occurs mainly in the mitochondria, but there also exists an alternative synthesis route for CDP-diacylglycerol that takes place in the endoplasmic reticulum. This second route may supplement this pathway. All membrane-localized enzymes are coloured dark green in the image. First, dihydroxyacetone phosphate (or glycerone phosphate) from glycolysis is used by the cytosolic enzyme glycerol-3-phosphate dehydrogenase [NAD(+)] to synthesize sn-glycerol 3-phosphate. Second, the mitochondrial outer membrane enzyme glycerol-3-phosphate acyltransferase esterifies an acyl-group to the sn-1 position of sn-glycerol 3-phosphate to form 1-acyl-sn-glycerol 3-phosphate (lysophosphatidic acid or LPA). Third, the enzyme 1-acyl-sn-glycerol-3-phosphate acyltransferase converts LPA into phosphatidic acid (PA or 1,2-diacyl-sn-glycerol 3-phosphate) by esterifying an acyl-group to the sn-2 position of the glycerol backbone. PA is then transferred to the inner mitochondrial membrane to continue cardiolipin synthesis. Fourth, magnesium-dependent phosphatidate cytidylyltransferase catalyzes the conversion of PA into CDP-diacylglycerol. Fifth, CDP-diacylglycerol--glycerol-3-phosphate 3-phosphatidyltransferase synthesizes phosphatidylglycerophosphate (PGP). Sixth, phosphatidylglycerophosphatase and protein-tyrosine phosphatase dephosphorylates PGP to form phosphatidylglycerol (PG). Last, cardiolipin synthase catalyzes the synthesis of cardiolipin by transferring a phosphatidyl group from a second CDP-diacylglycerol to PG. It requires a divalent metal cation cofactor.

References
PMID 16678169, PMID 21173190, PMID 22409430, PMID 16460752, PMID 24549054, PMID 7772607, PMID 14702039, PMID 17974005